Amino sugar and nucleotide sugar metabolism in Microvirga massiliensis
Subsystem of 1033741.6 (emmamglass/ProbioticsAndWomensHealth), a genome-scale metabolic model of Microvirga massiliensis. It holds 20 reactions and 37 genes.
The model file names no subsystems; reactions are grouped by the subsystem or pathway that their identifiers have in BiGG, VMH, KEGG or MetaCyc, so a group may be only a fragment of its pathway.
The model names genes by KEGG entries, such as ssut:TL13_1157. These are probably homologs, not this organism's own genes.

1. chitobiose N-acetylglucosaminohydrolase, EC 3.2.1.52
   Chitobiose + H2O ⇌ 2 N-Acetyl-beta-D-glucosamine  (cytosol)
   Genes: ssut:TL13_1157 or yti:FNA67_14380 or moc:BB934_23435 or rbar:AWN76_000305 or kfl:Kfla_4499 or rmr:Rmar_0925

2. N-Acetylmuramate 6-Phosphate Hydro-Lyase (N-Acetyl-D-Glucosamine 6-Phosphate Forming), EC 4.2.1.126
   2-acetamido-3-O-[(1R)-1-carboxylatoethyl]-2-deoxy-6-O-phosphonato-beta-D-glucopyranose + H2O ⇌ D-Lactate + N-Acetyl-D-glucosamine 6-phosphate  (cytosol)
   Genes: mico:GDR74_16900

3. N-Acetyl-D-glucosamine-6-phosphate amidohydrolase, EC 3.5.1.25
   H2O + N-Acetyl-D-glucosamine 6-phosphate ⇌ Acetate + D-Glucosamine phosphate  (cytosol)
   Genes: moc:BB934_10020 or noa:BKM31_40245 or miv:C4E04_03085

4. Glucosamine-Phosphate N-Acetyltransferase, EC 2.3.1.4
   D-Glucosamine phosphate + Acetyl-CoA → N-Acetyl-D-glucosamine 6-phosphate + CoA + H+  (cytosol)
   Genes: nin:NADRNF5_1641 or peh:Spb1_05350

5. D-Glucosamine-6-Phosphate Aminohydrolase (Ketol Isomerizing), EC 3.5.99.6
   H2O + D-Glucosamine phosphate ⇌ NH3 + 6-O-phosphonato-beta-D-fructofuranose  (cytosol)
   Genes: moc:BB934_10025 or sno:Snov_4298 or bsa:Bacsa_2236

6. Phosphoglucosamine Mutase, EC 5.4.2.10
   D-Glucosamine phosphate ⇌ D-Glucosamine1-phosphate  (cytosol)
   Genes: mets:DK389_01665

7. Glucosamine-1-Phosphate N-Acetyltransferase, EC 2.3.1.157
   Acetyl-CoA + D-Glucosamine1-phosphate → CoA + H+ + N-Acetyl-D-glucosamine1-phosphate  (cytosol)
   Genes: hor:Hore_21240 or boi:BLM15_05895 or ttp:E6P07_12225

8. Udp-N-Acetylglucosamine Diphosphorylase, EC 2.7.7.23
   UTP + N-Acetyl-D-glucosamine1-phosphate ⇌ UDP-N-acetylglucosamine + PPi  (cytosol)
   Genes: hor:Hore_21240 or boi:BLM15_05895 or ttp:E6P07_12225

9. UDP-N-acetyl-D-glucosamine:NAD+ 6-oxidoreductase, EC 1.1.1.136
   H2O + 2 NAD + UDP-N-acetylglucosamine ⇌ UDP-N-acetyl-D-glucosaminouronate + 2 NADH + 3 H+  (cytosol)
   Genes: mico:GDR74_08225

10. Phosphoenolpyruvate:Udp-N-Acetyl-D-Glucosamine 1-Carboxyvinyl-Transferase, EC 2.5.1.7
   UDP-N-acetylglucosamine + Phosphoenolpyruvate → UDP-N-acetylglucosamine enolpyruvate + Phosphate  (cytosol)
   Genes: mico:GDR74_05075 or nca:Noca_2672 or mpli:E1742_16830 or bgg:CFK41_07915 or cug:C1N91_07610

11. UDP-N-acetylmuramate:NADP+ oxidoreductase, EC 1.1.1.158, 1.3.1.98
   NADP + UDP-MurNAc ⇌ NADPH + H+ + UDP-N-acetylglucosamine enolpyruvate  (cytosol)
   Genes: moc:BB934_19080

12. UDP-N-acetylmuramate:NADP+ oxidoreductase, EC 1.1.1.158, 1.3.1.98
   UDP-MurNAc + NAD ⇌ NADH + H+ + UDP-N-acetylglucosamine enolpyruvate  (cytosol)
   Genes: moc:BB934_19080

13. Udp-N-Acetylglucosamine Hydro-Lyase (Inverting; Udp-2-Acetamido-2,6-Dideoxy-Beta-L-Arabino-Hexos-4-Ulose-Forming), EC 4.2.1.115
   UDP-N-acetylglucosamine → UDP-2-acetamido-2,6-dideoxy-beta-L-arabino-4-hexulose + H2O  (cytosol)
   Genes: nag:AArcMg_3317

14. N-Acetylneuraminate pyruvate-lyase (N-acetyl-D-mannosamine-forming), EC 4.1.3.3
   5-acetamido-3,5-dideoxy-D-glycero-beta-D-galacto-non-2-ulopyranosonate ⇌ N-Acetyl-D-mannosamine + Pyruvate  (cytosol)
   Genes: sgp:SpiGrapes_1517

15. CDP-4-dehydro-3,6-dideoxy-D-glucose:NAD+ 3-oxydoreductase, EC 1.17.1.1
   CDP-4-dehydro-3,6-dideoxy-D-glucose + H2O + NAD ⇌ CDP-4-dehydro-6-deoxy-D-glucose + NADH + H+  (cytosol)
   Genes: chae:CH06BL_08480 or chrb:DK843_13705

16. CDP-4-dehydro-3,6-dideoxy-D-glucose:NADP+ 3-oxydoreductase, EC 1.17.1.1
   H2O + NADP + CDP-4-dehydro-3,6-dideoxy-D-glucose ⇌ NADPH + H+ + CDP-4-dehydro-6-deoxy-D-glucose  (cytosol)
   Genes: chae:CH06BL_08480 or chrb:DK843_13705

17. rxn07474, EC 2.6.1.87, 2.6.1.92
   UDP-L-Ara4O + L-Glutamate ⇌ UDP-L-Ara4N + 2-Oxoglutarate  (cytosol)
   Genes: pstg:E8M01_31745 or dol:Dole_2465 or mgry:MSR1_39210

18. Udp-4-Deoxy-4-Formamido-L-Arabinose:Undecaprenyl-Phosphate 4-Deoxy-4-Formamido-L-Arabinosyltransferase, EC 2.4.2.-, 2.7.8.30
   UDP-L-Ara4FN + H+ + Undecaprenylphosphate ⇌ Undecaprenyl phosphate alpha-L-Ara4FN + UDP  (cytosol)
   Genes: gme:Gmet_0885

19. Udp-D-Xylose 4-Epimerase, EC 5.1.3.5
   UDP-L-arabinose ⇌ UDP-xylose  (cytosol)
   Genes: noh:G5V57_32555

20. CDP-3,6-dideoxy-D-glucose 2-epimerase, EC 5.1.3.10
   CDPparatose ⇌ CDPtyvelose  (cytosol)
   Genes: pcay:FRD00_19535 or mico:GDR74_16155